Generated by homology with MetaCyc database (JunGeng/Microbiota-D3): chorismate biosynthesis from 3-dehydroquinate
Organism: Streptococcus parasanguinis ATCC 15912
4 reactions and 4 genes.

1. 3-dehydroquinate dehydratase (3-DEHYDROQUINATE-DEHYDRATASE-RXN), EC 4.2.1.10
   3-dehydroquinate <-> 3-dehydroshikimate + H2O  (system)
   Genes: aroD

2. shikimate dehydrogenase (RXN-7968), EC 1.1.1.282
   NAD(P)+ + shikimate -> 3-dehydroshikimate + NADH-P-OR-NOP + H+  (system)
   Genes: aroE

3. 5-enolpyruvoylshikimate-3-phosphate synthase;3-phosphoshikimate 1-carboxyvinyltransferase (2.5.1.19-RXN), EC 2.5.1.19
   phosphoenolpyruvate + shikimate 3-phosphate <-> 5-enolpyruvoyl-shikimate 3-phosphate + phosphate  (system)
   Genes: aroA

4. chorismate synthase (CHORISMATE-SYNTHASE-RXN), EC 4.2.3.5
   5-enolpyruvoyl-shikimate 3-phosphate -> chorismate + phosphate  (system)
   Genes: aroC

Genes: aroC, aroD, aroE, aroA